Organism: Mus musculus
Category: Metabolic

## Summary
A triglyceride (TG, triacylglycerol, TAG, or triacylglyceride) is an ester derived from glycerol and three fatty acids. Triglycerides are the main constituents of body fat in humans and other animals, as well as vegetable fat. They are also present in the blood to enable the bidirectional transference of adipose fat and blood glucose from the liver, and are a major component of human skin oils (Wikipedia). De novo biosynthesis of triglycerides is also known as the phosphatidic acid pathway, and it is mainly associated with the liver and adipose tissue. All membrane-localized enzymes are coloured dark green in the image. First, dihydroxyacetone phosphate (or glycerone phosphate) from glycolysis is used by the cytosolic enzyme glycerol-3-phosphate dehydrogenase [NAD(+)] to synthesize sn-glycerol 3-phosphate. Second, the mitochondrial outer membrane enzyme glycerol-3-phosphate acyltransferase esterifies an acyl-group to the sn-1 position of sn-glycerol 3-phosphate to form 1-acyl-sn-glycerol 3-phosphate (lysophosphatidic acid or LPA). The next three steps are localized to the endoplasmic reticulum membrane. The enzyme 1-acyl-sn-glycerol-3-phosphate acyltransferase converts LPA into phosphatidic acid (1,2-diacyl-sn-glycerol 3-phosphate) by esterifying an acyl-group to the sn-2 position of the glycerol backbone. Next, magnesium-dependent phosphatidate phosphatase catalyzes the conversion of phosphatidic acid into diacylglycerol. Last, the enzyme diacylglycerol O-acyltransferase synthesizes triacylglycerol from diacylglycerol and a fatty acyl-CoA.

## Reactions and transport
1. NADH + Dihydroxyacetone phosphate + Hydrogen Ion => NAD + Glycerol 3-phosphate; catalysed by Glycerol-3-phosphate dehydrogenase [NAD(+)], cytoplasmic (Gpd1)
2. Gondoyl-CoA + Glycerol 3-phosphate => Coenzyme A + LPA(20:1(11Z)/0:0); catalysed by Glycerol-3-phosphate acyltransferase 1, mitochondrial (Gpam)
3. Transport: LPA(20:1(11Z)/0:0) [Mitochondrial Outer Membrane] => LPA(20:1(11Z)/0:0) [Endoplasmic Reticulum Membrane]
4. LPA(20:1(11Z)/0:0) + Docosadienoyl-CoA => Coenzyme A + PA(20:1(11Z)/22:2(13Z,16Z)); catalysed by 1-acyl-sn-glycerol-3-phosphate acyltransferase beta (Agpat2)
5. PA(20:1(11Z)/22:2(13Z,16Z)) + Water => DG(20:1(11Z)/22:2(13Z,16Z)/0:0) + Phosphate; catalysed by Phosphatidate phosphatase LPIN1 (Lpin1)
6. DG(20:1(11Z)/22:2(13Z,16Z)/0:0) + Adrenoyl-CoA => Coenzyme A + TG(20:1(11Z)/22:2(13Z,16Z)/22:4(7Z,10Z,13Z,16Z)); catalysed by Diacylglycerol O-acyltransferase 1 (Dgat1)

## Linked pathways
Glycolysis via Dihydroxyacetone phosphate

## Proteins
Diacylglycerol O-acyltransferase 1 (Dgat1, Q9Z2A7); Glycerol-3-phosphate acyltransferase 1, mitochondrial (Gpam, Q61586); Phosphatidate phosphatase LPIN1 (Lpin1, Q91ZP3); 1-acyl-sn-glycerol-3-phosphate acyltransferase beta (Agpat2, Q8K3K7); Glycerol-3-phosphate dehydrogenase [NAD(+)], cytoplasmic (Gpd1, P13707)

## Metabolites
Adrenoyl-CoA; Coenzyme A; DG(20:1(11Z)/22:2(13Z,16Z)/0:0); Dihydroxyacetone phosphate; Docosadienoyl-CoA; Glycerol 3-phosphate; Gondoyl-CoA; Hydrogen Ion; LPA(20:1(11Z)/0:0); NAD; NADH; PA(20:1(11Z)/22:2(13Z,16Z)); Phosphate; TG(20:1(11Z)/22:2(13Z,16Z)/22:4(7Z,10Z,13Z,16Z)); Water

Pathway: De Novo Triacylglycerol Biosynthesis TG(20:1(11Z)/22:2(13Z,16Z)/22:4(7Z,10Z,13Z,16Z)) (SMP0067697, PW068707)